tarmodel2 (hongzhonglu/AlphaGEM): genome-scale metabolic model of an organism or community that the file does not name
File tarmodel2.yml in the GitHub repository hongzhonglu/AlphaGEM.

The model has 4036 reactions, 2736 metabolites and 1170 genes. Metabolites by compartment: cytosol 852, mitochondrion 335, extracellular space 270, erm 240, lp 145, mitochondrial membrane 145, er 136, compartment p 135, ce 121, vm 86, nucleus 80, gm 79, Golgi apparatus 61, vacuole 51.

Subsystems (reactions, genes):
- Glycerophospholipid metabolism: 472, 38
- Glycerolipid metabolism: 365, 41
- Exchange reaction: 264, 0
- Transport [c, e]: 257, 161
- Inositol phosphate metabolism: 205, 24
- SLIME reaction: 188, 0
- Sphingoglycolipid metabolism: 170, 5
- Transport [c, m]: 129, 98
- Purine metabolism: 93, 51
- Sphingolipid metabolism: 88, 18
- Fatty acid degradation: 82, 11
- Transport [erm, lp]: 78, 0
- Transport [c, erm]: 72, 13
- Transport [ce, erm]: 60, 3
- Transport [c, v]: 55, 44
- Pyrimidine metabolism: 54, 29
- Transport [c, n]: 48, 0
- Fatty acid biosynthesis: 46, 17
- Transport [c, p]: 45, 7
- Steroid biosynthesis: 43, 30
- Biosynthesis of unsaturated fatty acids: 43, 25
- Transport [er, g]: 41, 1
- Transport [erm, gm]: 41, 4
- tRNA metabolism: 40, 39
- Transport [erm, vm]: 40, 0
- Transport [c, ce]: 36, 30
- Terpenoid backbone biosynthesis: 35, 15
- Glycolysis / gluconeogenesis: 34, 52
- Transport [c, lp]: 34, 0
- Glycine, serine and threonine metabolism: 32, 30
- Cysteine and methionine metabolism: 31, 30
- Arginine and proline metabolism: 30, 51
- Transport [c, er]: 30, 18
- Transport [erm, mm]: 30, 0
- N-glycan biosynthesis: 26, 32
- Fatty acid ester pathway: 24, 42
- Pyruvate metabolism: 23, 37
- Glutathione metabolism: 23, 34
- Valine, leucine and isoleucine metabolism: 22, 13
- Phenylalanine, tyrosine and tryptophan biosynthesis: 21, 14
- Complex alcohol metabolism: 21, 27
- Nicotinate and nicotinamide metabolism: 21, 13
- Alanine, aspartate and glutamate metabolism: 20, 48
- Citrate cycle (TCA cycle): 20, 20
- Starch and sucrose metabolism: 19, 23
- Tryptophan metabolism: 19, 37
- Porphyrin and chlorophyll metabolism: 17, 34
- Transport [c, g]: 17, 11
- Sulfur metabolism: 16, 20
- Pentose phosphate pathway: 16, 14
- Alternate carbon metabolism: 16, 21
- Thiamine metabolism: 16, 9
- Riboflavin metabolism: 15, 12
- Folate biosynthesis: 15, 11
- Transport [c, mm]: 15, 4
- Transport [c, vm]: 14, 1
- Histidine metabolism: 13, 13
- Ubiquinone and other terpenoid-quinone biosynthesis: 12, 21
- Vitamin b6 metabolism: 12, 10
- One carbon pool by folate: 12, 10
- Dipeptidases: 12, 4
- Pantothenate and coa biosynthesis: 11, 10
- Arginine biosynthesis: 11, 9
- Oxidative phosphorylation: 11, 70
- Lysine metabolism: 10, 15
- Tyrosine metabolism: 10, 35
- Glyoxylate and dicarboxylate metabolism: 10, 14
- Amino sugar and nucleotide sugar metabolism: 10, 13
- Fructose and mannose metabolism: 10, 16
- Galactose metabolism: 10, 5
- Glycosylphosphatidylinositol (gpi)-anchor biosynthesis: 9, 12
- Growth: 9, 0
- Phenylalanine metabolism: 8, 25
- Pentose and glucuronate interconversions: 8, 15
- Transport [erm, n]: 8, 0
- Transport [vm, gm]: 8, 0
- Transport [vm, ce]: 8, 0
- Nitrogen metabolism: 7, 5
- Arachidonic acid metabolism: 6, 1
- Transport [c, gm]: 6, 0
- Transport [m, mm]: 6, 7
- Methylglyoxal metabolism: 6, 0
- Lipoic acid metabolism: 6, 3
- Butanoate metabolism: 5, 14
- Biotin metabolism: 5, 5
- C5-branched dibasic acid metabolism: 5, 7
- Transport [erm, er]: 5, 2
- Transport [p, m]: 5, 0
- Beta-alanine metabolism: 4, 10
- Propanoate metabolism: 3, 2
- Cyclic nucleotide metabolism: 3, 1
- Carnitine metabolism: 3, 3
- Cellular response to anaerobic conditions: 3, 1
- Transport[c, e]: 3, 7
- Ascospore biosynthesis: 2, 4
- Superoxide metabolism: 2, 2
- Other: 2, 10
- Ascorbate and aldarate metabolism: 2, 2
- Taurine and hypotaurine metabolism: 2, 0
- Transport [e, ce]: 1, 6
- Transport [m, v]: 1, 1
- Threonylcarbamoyladenosine metabolism: 1, 1
- Peptidyl-diphthamide biosynthetic process: 1, 1
- DNA repair: 1, 1
- Insect hormone biosynthesis: 1, 2

Biomass reaction biomass pseudoreaction: 55.3 ATP + 55.3 H2O + lipid + protein + carbohydrate + RNA + DNA + cofactor + ion => 55.3 ADP + biomass + 55.3 H+ + 55.3 phosphate